bin10.mdl (vicru93/Community-scale-metabolic-modelling-in-AD): Histidine metabolism
Organism: an organism or community that the file does not name
10 reactions and 21 genes.
The model file names no subsystems; reactions are grouped by the subsystem or pathway that their identifiers have in BiGG, VMH, KEGG or MetaCyc, so a group may be only a fragment of its pathway.

1. 5-Amino-2-oxopentanoate:2-oxoglutarate aminotransferase, EC 2.6.1.9
   2-Oxoglutarate + L-histidinol-phosphate <-> L-Glutamate + imidazole acetol-phosphate  (cytosol)
   Genes: bin10.fa_assembly.RAST.CDS.32 and bin10.fa_assembly.RAST.CDS.32_mRNA

2. 1-(5-phospho-D-ribosyl)-ATP:diphosphate phospho-alpha-D-ribosyl-transferase, EC 2.4.2.17
   ATP + PRPP -> PPi + H+ + Phosphoribosyl-ATP  (cytosol)
   Genes: (bin10.fa_assembly.RAST.CDS.29_mRNA and bin10.fa_assembly.RAST.CDS.29) or bin10.fa_assembly.RAST.CDS.30

3. Phosphoribosyl-ATP pyrophosphohydrolase, EC 3.6.1.31
   H2O + Phosphoribosyl-ATP -> PPi + 2 H+ + Phosphoribosyl-AMP  (cytosol)
   Genes: bin10.fa_assembly.RAST.CDS.36_mRNA and bin10.fa_assembly.RAST.CDS.36

4. 1-(5-phospho-D-ribosyl)-AMP 1,6-hydrolase, EC 3.5.4.19
   H2O + Phosphoribosyl-AMP <-> phosphoribosylformiminoaicar-phosphate  (cytosol)
   Genes: bin10.fa_assembly.RAST.CDS.35_mRNA and bin10.fa_assembly.RAST.CDS.35

5. N-(5'-Phospho-D-ribosylformimino)-5-amino-1- (5''-phospho-D-ribosyl)-4-imidazolecarboxamide ketol-isomerase, EC 5.3.1.16
   H+ + phosphoribosylformiminoaicar-phosphate <-> phosphoribulosylformimino-AICAR-phosphate  (cytosol)
   Genes: bin10.fa_assembly.RAST.CDS.34 and bin10.fa_assembly.RAST.CDS.34_mRNA

6. Imidazole-glycerol-3-phosphate synthase, EC 4.3.2.10, 4.1.3.-, 2.4.2.-
   L-Glutamine + phosphoribulosylformimino-AICAR-phosphate -> L-Glutamate + 2 H+ + D-erythro-imidazol-glycerol-phosphate + AICAR  (cytosol)
   Genes: bin10.fa_assembly.RAST.CDS.64 and bin10.fa_assembly.RAST.CDS.64_mRNA and bin10.fa_assembly.RAST.CDS.63_mRNA and bin10.fa_assembly.RAST.CDS.63

7. D-erythro-1-(Imidazol-4-yl)glycerol 3-phosphate hydro-lyase, EC 4.2.1.19
   D-erythro-imidazol-glycerol-phosphate -> H2O + imidazole acetol-phosphate  (cytosol)
   Genes: bin10.fa_assembly.RAST.CDS.33 and bin10.fa_assembly.RAST.CDS.33_mRNA

8. L-Histidinol-phosphate phosphohydrolase, EC 3.1.3.15
   H2O + L-histidinol-phosphate -> Phosphate + L-Histidinol  (cytosol)
   Genes: bin10.fa_assembly.RAST.CDS.1763_mRNA and bin10.fa_assembly.RAST.CDS.1763

9. L-Histidinol:NAD+ oxidoreductase, EC 1.1.1.23
   NAD + L-Histidinol <-> NADH + H+ + L-Histidinal  (cytosol)
   Genes: bin10.fa_assembly.RAST.CDS.31_mRNA and bin10.fa_assembly.RAST.CDS.31

10. L-Histidinal:NAD+ oxidoreductase, EC 1.1.1.23
   H2O + NAD + L-Histidinal -> NADH + 2 H+ + L-Histidine  (cytosol)
   Genes: bin10.fa_assembly.RAST.CDS.31_mRNA and bin10.fa_assembly.RAST.CDS.31

Genes: bin10.fa_assembly.RAST.CDS.32, bin10.fa_assembly.RAST.CDS.32_mRNA, bin10.fa_assembly.RAST.CDS.29_mRNA, bin10.fa_assembly.RAST.CDS.29, bin10.fa_assembly.RAST.CDS.30, bin10.fa_assembly.RAST.CDS.1763_mRNA, bin10.fa_assembly.RAST.CDS.1763, bin10.fa_assembly.RAST.CDS.31_mRNA, bin10.fa_assembly.RAST.CDS.31, bin10.fa_assembly.RAST.CDS.35_mRNA, bin10.fa_assembly.RAST.CDS.35, bin10.fa_assembly.RAST.CDS.34, bin10.fa_assembly.RAST.CDS.34_mRNA, bin10.fa_assembly.RAST.CDS.64, bin10.fa_assembly.RAST.CDS.64_mRNA, bin10.fa_assembly.RAST.CDS.63_mRNA, bin10.fa_assembly.RAST.CDS.63, bin10.fa_assembly.RAST.CDS.36_mRNA, bin10.fa_assembly.RAST.CDS.36, bin10.fa_assembly.RAST.CDS.33, bin10.fa_assembly.RAST.CDS.33_mRNA